# Nucleotide metabolism - Candidatus Carsonella ruddii (Anomoneura mori)
KEGG pathway crud01232
Organism: Candidatus Carsonella ruddii (Anomoneura mori) (Prokaryotes > Bacteria > other Gammaproteobacteria > Carsonella)
Derived from the reference map by orthology, which does not show that the pathway is active here.
Only part of this genome's gene assignments is listed here.
Class: Pathway map

## Reactions
  IMP => N6-(1,2-Dicarboxyethyl)-AMP. GTP + IMP + L-Aspartate <=> GDP + Orthophosphate + N6-(1,2-Dicarboxyethyl)-AMP (R01135, EC 6.3.4.4). Catalysed by adenylosuccinate synthase: CRAmo_0340.
